Path2Models BMID000000142613: Riboflavin metabolism
Organism: Bacillus subtilis subsp. subtilis str. BAB-1
9 reactions and 5 genes.
The model assigns no subsystems; reactions are grouped by the KEGG pathway of their KEGG reaction, so a group may be only a fragment of its pathway. Arrows are two-way because the pipeline did not curate directions.

reaction | equation | compartment | EC | gene rule | PMID
MNXR55426_i: ATP:FMN adenylyltransferase | H(+) + ATP + flavin mononucleotide <-> diphosphate(3-) + FAD | intracellular | 2.7.7.2 | I653_08565 | -
MNXR2835_i: GTP 7,8-8,9-dihydrolase (diphosphate-forming) | 3 H2O + GTP <-> 2 H(+) + diphosphate(3-) + formate + 2,5-diamino-4-hydroxy-6-(5-phosphonatoribosylamino)pyrimidine(3-) | intracellular | 3.5.4.25 | I653_11125 | -
MNXR1583_i: 2,5-Diamino-6-hydroxy-4-(5-phosphoribosylamino)-pyrimidine 2-aminohydrolase | H(+) + H2O + 2,5-diamino-4-hydroxy-6-(5-phosphonatoribosylamino)pyrimidine(3-) <-> NH4(+) + 5-amino-6-(5-phospho-D-ribosylamino)uracil | intracellular | 3.5.4.26 | I653_11135 | -
MNXR745_i: 5-amino-6-(5-phosphoribitylamino)uracil:NADP+ 1'-oxidoreductase | H(+) + 5-amino-6-(5-phospho-D-ribosylamino)uracil + NADPH <-> 5-amino-6-(5-phospho-D-ribitylamino)uracil + NADP(+) | intracellular | 1.1.1.193 | I653_11135 | -
MNXR55201_i: D-ribulose 5-phosphate formate-lyase (L-3,4-dihydroxybutan-2-one 4-phosphate-forming) | H(+) + 1-deoxy-L-glycero-tetrulose 4-phosphate + formate <-> D-ribulose 5-phosphate(2-) | intracellular | 4.1.99.12 | I653_11125 | -
MNXR55877_i: ATP:riboflavin 5'-phosphotransferase | H(+) + flavin mononucleotide + ADP <-> riboflavin + ATP | intracellular | 2.7.1.26 | I653_08565 | -
MNXR4584_i: 6,7-Dimethyl-8-(1-D-ribityl)lumazine:6,7-dimethyl-8-(1-D-ribityl)lumazine 2,3-butanediyltransferase | H(+) + riboflavin + 5-amino-6-(D-ribitylamino)uracil <-> H(+) + 2 6,7-dimethyl-8-(1-D-ribityl)lumazine | intracellular | 2.5.1.9 | I653_11130 | -
MNXR55878_i: 5-amino-6-(D-ribitylamino)uracil butanedionetransferase | H(+) + 6,7-dimethyl-8-(1-D-ribityl)lumazine + 2 H2O + phosphate <-> H(+) + 1-deoxy-L-glycero-tetrulose 4-phosphate + 5-amino-6-(D-ribitylamino)uracil | intracellular | 2.5.1.78, 2.5.1.9 | I653_11120 | -
MNXR57281_i: CTP:riboflavin 5'-phosphotransferase | H(+) + CDP + flavin mononucleotide <-> riboflavin + CTP(3-) | intracellular | 2.7.1.161 | I653_08565 | -